One subsystem of Anaerotruncus_SEED_model (itsamit/BovineGut), a genome-scale metabolic model of an organism or community that the file does not name: 13 reactions and 8 genes.
The model file names no subsystems; reactions are grouped by the subsystem or pathway that their identifiers have in BiGG, VMH, KEGG or MetaCyc, so a group may be only a fragment of its pathway.

1. GTP 8 9 hydrolase, EC 3.5.4.16
   H2O + GTP -> Formamidopyrimidine nucleoside triphosphate  (cytosol_0)
   Genes: fig|6666666.1104744.peg.228

2. formamidopyrimidine nucleoside triphosphate amidohydrolase, EC 3.5.4.16
   H2O + Formamidopyrimidine nucleoside triphosphate <-> Formate + H+ + 2,5-Diaminopyrimidine nucleoside triphosphate  (cytosol_0)
   Genes: fig|6666666.1104744.peg.228

3. 2 5 Diaminopyrimidine nucleoside triphosphate mutase, EC 3.5.4.16
   2,5-Diaminopyrimidine nucleoside triphosphate <-> 2,5-Diamino-6-(5'-triphosphoryl-3',4'-trihydroxy-2'-oxopentyl)- amino-4-oxopyrimidine  (cytosol_0)
   Genes: fig|6666666.1104744.peg.228

4. 2 Amino 4 hydroxy 6 erythro 1 2 3 trihydroxypropyl dihydropteridine triphosphate hydrolase, EC 3.5.4.16
   2,5-Diamino-6-(5'-triphosphoryl-3',4'-trihydroxy-2'-oxopentyl)- amino-4-oxopyrimidine -> H2O + 7,8-Dihydroneopterin 3'-triphosphate  (cytosol_0)
   Genes: fig|6666666.1104744.peg.228

5. 2 Amino 4 hydroxy 6 erythro 1 2 3 trihydroxypropyl dihydropteridine triphosphate phosphohydrolase alkaline optimum, EC 3.1.3.1
   3 H2O + 7,8-Dihydroneopterin 3'-triphosphate -> 3 Phosphate + 3 H+ + Dihydroneopterin  (cytosol_0)
   Genes: fig|6666666.1104744.peg.968 or fig|6666666.1104744.peg.2082

6. 2-amino-4-hydroxy-6-(D-erythro-1,2,3-trihydroxypropyl)-7,8-dihydropteridine glycolaldehyde-lyase, EC 4.1.2.25
   Dihydroneopterin <-> 6-hydroxymethyl dihydropterin  (cytosol_0)

7. ATP 2 amino 4 hydroxy 6 hydroxymethyl 7 8 dihydropteridine 6 pyrophosphotransferase, EC 2.7.6.3
   ATP + 6-hydroxymethyl dihydropterin <-> AMP + H+ + 2-Amino-4-hydroxy-6-hydroxymethyl-7-8-dihydropteridinediphosphate  (cytosol_0)
   Genes: fig|6666666.1104744.peg.2084

8. 2 amino 4 hydroxy 6 hydroxymethyl 7 8 dihydropteridine diphosphate 4 aminobenzoate 2 amino 4 hydroxydihydropteridine 6 methenyltransferase, EC 2.5.1.15
   ABEE + 2-Amino-4-hydroxy-6-hydroxymethyl-7-8-dihydropteridinediphosphate -> PPi + H+ + Dihydropteroate  (cytosol_0)
   Genes: fig|6666666.1104744.peg.2083 or fig|6666666.1104744.peg.405

9. 2 amino 4 hydroxy 6 hydroxymethyl 7 8 dihydropteridine 4 aminobenzoate 2 amino 4 hydroxydihydropteridine 6 methenyltransferase, EC 2.5.1.15
   ABEE + 6-hydroxymethyl dihydropterin <-> H2O + Dihydropteroate  (cytosol_0)
   Genes: fig|6666666.1104744.peg.2083 or fig|6666666.1104744.peg.405

10. 7,8-dihydropteroate:L-glutamate ligase (ADP-forming), EC 6.3.2.12, 6.3.2.17
   ATP + L-Glutamate + Dihydropteroate -> ADP + Phosphate + H+ + Dihydrofolate  (cytosol_0)
   Genes: (fig|6666666.1104744.peg.2605 or fig|6666666.1104744.peg.1463) and (fig|6666666.1104744.peg.2605 or fig|6666666.1104744.peg.1463)

11. chorismate:L-glutamine aminotransferase, EC 2.6.1.85
   L-Glutamine + Chorismate <-> ADC + L-Glutamate  (cytosol_0)

12. Tetrahydrofolate:L-glutamate gamma-ligase (ADP-forming), EC 6.3.2.17
   ATP + L-Glutamate + Tetrahydrofolate -> ADP + Phosphate + H+ + THF-L-glutamate  (cytosol_0)
   Genes: (fig|6666666.1104744.peg.2605 or fig|6666666.1104744.peg.1463) and (fig|6666666.1104744.peg.1463 or fig|6666666.1104744.peg.2605)

13. 4-amino-4-deoxychorismate pyruvate-lyase, EC 4.1.3.38
   ADC -> Pyruvate + H+ + ABEE  (cytosol_0)

Genes: fig|6666666.1104744.peg.2083, fig|6666666.1104744.peg.405, fig|6666666.1104744.peg.228, fig|6666666.1104744.peg.2084, fig|6666666.1104744.peg.968, fig|6666666.1104744.peg.2082, fig|6666666.1104744.peg.2605, fig|6666666.1104744.peg.1463

Subsystem: Folate biosynthesis